A KEGG organism pathway
Organism: Woeseia oceani (Prokaryotes > Bacteria > other Gammaproteobacteria > Woeseia)
The steps and any description are KEGG's general ones. This genome's genes are matched to them by orthology.

## Reaction sequence 1
1) ADP => dADP. dADP + Thioredoxin disulfide + H2O <=> Thioredoxin + ADP (R02017, EC 1.17.4.1). Catalysed by ribonucleoside-diphosphate reductase alpha chain: BA177_14470, BA177_16245; ribonucleoside-diphosphate reductase beta chain: BA177_16250.
2) dADP <=> dATP. ATP + dADP <=> ADP + dATP (R01137, EC 2.7.4.6). Catalysed by nucleoside-diphosphate kinase: BA177_05960.
3) New starting compound: GDP => dGDP. dGDP + Thioredoxin disulfide + H2O <=> GDP + Thioredoxin (R02019, EC 1.17.4.1). Catalysed by ribonucleoside-diphosphate reductase alpha chain: BA177_14470, BA177_16245; ribonucleoside-diphosphate reductase beta chain: BA177_16250.
4) dGDP <=> dGTP. ATP + dGDP <=> ADP + dGTP (R01857, EC 2.7.4.6). Catalysed by nucleoside-diphosphate kinase: BA177_05960.
5) New starting compound: CDP => dCDP. dCDP + Thioredoxin disulfide + H2O <=> Thioredoxin + CDP (R02024, EC 1.17.4.1). Catalysed by ribonucleoside-diphosphate reductase alpha chain: BA177_14470, BA177_16245; ribonucleoside-diphosphate reductase beta chain: BA177_16250.
6) dCDP <=> dCTP. ATP + dCDP <=> ADP + dCTP (R02326, EC 2.7.4.6). Catalysed by nucleoside-diphosphate kinase: BA177_05960.
7) New starting compound: UDP <=> dUDP. dUDP + Thioredoxin disulfide + H2O <=> Thioredoxin + UDP (R02018, EC 1.17.4.1). Catalysed by ribonucleoside-diphosphate reductase alpha chain: BA177_14470, BA177_16245; ribonucleoside-diphosphate reductase beta chain: BA177_16250.
8) dUDP <=> dUTP. ATP + dUDP <=> ADP + dUTP (R02331, EC 2.7.4.6). Catalysed by nucleoside-diphosphate kinase: BA177_05960.

## Reaction sequence 2
1) UDP <=> dUDP. Reaction R02018 (BA177_14470, BA177_16245, BA177_16250), as in step 7 of reaction sequence 1.
2) dUDP <=> dUTP. Reaction R02331 (BA177_05960), as in step 8 of reaction sequence 1.
3) dUTP => dUMP. dUTP + H2O <=> dUMP + Diphosphate (R02100, EC 3.6.1.23). Catalysed by dUTP diphosphatase: BA177_00765.
4) dUMP => dTMP. dUMP + 5,10-Methylenetetrahydrofolate <=> Dihydrofolate + dTMP (R02101, EC 2.1.1.45). Catalysed by thymidylate synthase: BA177_12735.
5) dTMP => dTDP. ATP + dTMP <=> ADP + dTDP (R02094, EC 2.7.4.9). Catalysed by dTMP kinase: BA177_09470.
6) dTDP <=> dTTP. ATP + dTDP <=> ADP + dTTP (R02093, EC 2.7.4.6). Catalysed by nucleoside-diphosphate kinase: BA177_05960.

## Reaction sequence 3
1) IMP => Xanthosine 5'-phosphate. IMP + NAD+ + H2O <=> Xanthosine 5'-phosphate + NADH + H+ (R01130, EC 1.1.1.205). Catalysed by IMP dehydrogenase: BA177_06020.
2) Xanthosine 5'-phosphate => GMP. ATP + Xanthosine 5'-phosphate + Ammonia <=> AMP + Diphosphate + GMP (R01230, EC 6.3.5.2). Catalysed by GMP synthase (glutamine-hydrolysing): BA177_06025. Alternatively: ATP + Xanthosine 5'-phosphate + L-Glutamine + H2O <=> AMP + Diphosphate + GMP + L-Glutamate (R01231, EC 6.3.5.2). Catalysed by GMP synthase (glutamine-hydrolysing): BA177_06025.
3) GMP <=> GDP. ATP + GMP <=> ADP + GDP (R00332, EC 2.7.4.8). Catalysed by guanylate kinase: BA177_17960.
4) GDP <=> GTP. ATP + GDP <=> ADP + GTP (R00330, EC 2.7.4.6). Catalysed by nucleoside-diphosphate kinase: BA177_05960.

## Reaction sequence 4
1) UMP <=> UDP. ATP + UMP <=> ADP + UDP (R00158, EC 2.7.4.22). Catalysed by uridylate kinase: BA177_07565.
2) UDP <=> UTP. ATP + UDP <=> ADP + UTP (R00156, EC 2.7.4.6). Catalysed by nucleoside-diphosphate kinase: BA177_05960.
3) UTP => CTP. ATP + UTP + Ammonia <=> ADP + Orthophosphate + CTP (R00571, EC 6.3.4.2). Catalysed by CTP synthase: BA177_07640. Alternatively: ATP + UTP + L-Glutamine + H2O <=> ADP + Orthophosphate + CTP + L-Glutamate (R00573, EC 6.3.4.2). Catalysed by CTP synthase: BA177_07640.
4) CTP <=> CDP. ATP + CDP <=> ADP + CTP (R00570, EC 2.7.4.6). Catalysed by nucleoside-diphosphate kinase: BA177_05960.

## Reaction sequence 5 (genes listed for only part of it)
1) AMP => IMP. Reaction R00181. No gene is listed for this step.
2) IMP => Inosine. IMP + H2O <=> Inosine + Orthophosphate (R01126, EC 3.1.3.5, 3.1.3.-). Catalysed by 5'-nucleotidase: BA177_05150; 5'/3'-nucleotidase: BA177_07670; 5'-nucleotidase / UDP-sugar diphosphatase: BA177_15455; GMP/IMP 5'-nucleotidase: BA177_14875.
3) From the substrate of step 1: AMP => Adenosine. AMP + H2O <=> Adenosine + Orthophosphate (R00183, EC 3.1.3.5). Catalysed by 5'-nucleotidase: BA177_05150; 5'/3'-nucleotidase: BA177_07670; 5'-nucleotidase / UDP-sugar diphosphatase: BA177_15455.
4) Adenosine => Inosine. Adenosine + H2O <=> Inosine + Ammonia (R01560, EC 3.5.4.4). Catalysed by adenosine deaminase: BA177_15490; purine-nucleoside/S-methyl-5'-thioadenosine phosphorylase / adenosine deaminase: BA177_14025.
5) Inosine <=> Hypoxanthine. Inosine + Orthophosphate <=> Hypoxanthine + alpha-D-Ribose 1-phosphate (R01863, EC 2.4.2.1). Catalysed by purine-nucleoside phosphorylase: BA177_15430; purine-nucleoside/S-methyl-5'-thioadenosine phosphorylase / adenosine deaminase: BA177_14025.
6) Hypoxanthine => Xanthine. Hypoxanthine + NAD+ + H2O <=> Xanthine + NADH + H+ (R01768, EC 1.17.1.4). Catalysed by xanthine dehydrogenase molybdenum-binding subunit: BA177_03595; xanthine dehydrogenase YagS FAD-binding subunit: BA177_03590; xanthine dehydrogenase small subunit: BA177_15385; xanthine dehydrogenase large subunit: BA177_15380; xanthine dehydrogenase YagT iron-sulfur-binding subunit: BA177_03600.
7) Xanthine => Urate. Xanthine + NAD+ + H2O <=> Urate + NADH + H+ (R02103, EC 1.17.1.4). Catalysed by xanthine dehydrogenase molybdenum-binding subunit: BA177_03595; xanthine dehydrogenase YagS FAD-binding subunit: BA177_03590; xanthine dehydrogenase small subunit: BA177_15385; xanthine dehydrogenase large subunit: BA177_15380; xanthine dehydrogenase YagT iron-sulfur-binding subunit: BA177_03600.

## Reaction sequence 6
1) IMP => N6-(1,2-Dicarboxyethyl)-AMP. GTP + IMP + L-Aspartate <=> GDP + Orthophosphate + N6-(1,2-Dicarboxyethyl)-AMP (R01135, EC 6.3.4.4). Catalysed by adenylosuccinate synthase: BA177_10835.
2) N6-(1,2-Dicarboxyethyl)-AMP => AMP. N6-(1,2-Dicarboxyethyl)-AMP <=> Fumarate + AMP (R01083, EC 4.3.2.2). Catalysed by adenylosuccinate lyase: BA177_08910.
3) AMP <=> ADP. ATP + AMP <=> 2 ADP (R00127, EC 2.7.4.3). Catalysed by adenylate kinase: BA177_14420.
4) ADP <=> ATP. ATP + NDP <=> ADP + Nucleoside triphosphate (R00331, EC 2.7.4.6). Catalysed by nucleoside-diphosphate kinase: BA177_05960.

## Reaction sequence 7
1) GMP => Guanosine. GMP + H2O <=> Guanosine + Orthophosphate (R01227, EC 3.1.3.5, 3.1.3.-). Catalysed by 5'-nucleotidase: BA177_05150; 5'/3'-nucleotidase: BA177_07670; 5'-nucleotidase / UDP-sugar diphosphatase: BA177_15455; GMP/IMP 5'-nucleotidase: BA177_14875.
2) Guanosine <=> Guanine. Guanosine + Orthophosphate <=> Guanine + alpha-D-Ribose 1-phosphate (R02147, EC 2.4.2.1). Catalysed by purine-nucleoside phosphorylase: BA177_15430; purine-nucleoside/S-methyl-5'-thioadenosine phosphorylase / adenosine deaminase: BA177_14025.
3) Guanine => Xanthine. Guanine + H2O <=> Xanthine + Ammonia (R01676, EC 3.5.4.3). Catalysed by guanine deaminase: BA177_15345.
4) Xanthine => Urate. Reaction R02103 (BA177_03595, BA177_03590, BA177_15385, BA177_15380, BA177_03600), as in step 7 of reaction sequence 5.

## Further reactions
  AMP => Adenine. AMP + H2O <=> Adenine + D-Ribose 5-phosphate (R00182, EC 3.2.2.4). Catalysed by pyrimidine/purine-5'-nucleotide nucleosidase: BA177_03100.
  Hypoxanthine => IMP. IMP + Diphosphate <=> Hypoxanthine + 5-Phospho-alpha-D-ribose 1-diphosphate (R01132, EC 2.4.2.8). Catalysed by hypoxanthine phosphoribosyltransferase: BA177_11680.
  dGTP => Deoxyguanosine. dGTP + H2O <=> Deoxyguanosine + Triphosphate (R01856, EC 3.1.5.1). Catalysed by dGTPase: BA177_17870.
  dGMP => Deoxyguanosine. dGMP + H2O <=> Deoxyguanosine + Orthophosphate (R01968, EC 3.1.3.5). Catalysed by 5'-nucleotidase: BA177_05150; 5'/3'-nucleotidase: BA177_07670; 5'-nucleotidase / UDP-sugar diphosphatase: BA177_15455.
  Deoxyguanosine <=> Guanine. Deoxyguanosine + Orthophosphate <=> Guanine + 2-Deoxy-D-ribose 1-phosphate (R01969, EC 2.4.2.1). Catalysed by purine-nucleoside phosphorylase: BA177_15430.
  Guanine => GMP. GMP + Diphosphate <=> Guanine + 5-Phospho-alpha-D-ribose 1-diphosphate (R01229, EC 2.4.2.8). Catalysed by hypoxanthine phosphoribosyltransferase: BA177_11680.
  dGMP <=> dGDP. ATP + dGMP <=> ADP + dGDP (R02090, EC 2.7.4.8). Catalysed by guanylate kinase: BA177_17960.
  CMP => Cytosine. CMP + H2O <=> Cytosine + D-Ribose 5-phosphate (R00510, EC 3.2.2.10). Catalysed by pyrimidine/purine-5'-nucleotide nucleosidase: BA177_03100.
  Uracil => UMP. UMP + Diphosphate <=> Uracil + 5-Phospho-alpha-D-ribose 1-diphosphate (R00966, EC 2.4.2.9). Catalysed by uracil phosphoribosyltransferase: BA177_13140.
  UMP => Uridine. UMP + H2O <=> Uridine + Orthophosphate (R00963, EC 3.1.3.5). Catalysed by 5'-nucleotidase: BA177_05150; 5'/3'-nucleotidase: BA177_07670; 5'-nucleotidase / UDP-sugar diphosphatase: BA177_15455.
  UMP => Uracil. UMP + H2O <=> Uracil + D-Ribose 5-phosphate (R12955, EC 3.2.2.10). Catalysed by pyrimidine/purine-5'-nucleotide nucleosidase: BA177_03100.
  CMP => Cytidine. CMP + H2O <=> Cytidine + Orthophosphate (R00511, EC 3.1.3.5). Catalysed by 5'-nucleotidase: BA177_05150; 5'/3'-nucleotidase: BA177_07670; 5'-nucleotidase / UDP-sugar diphosphatase: BA177_15455.
  CMP <=> CDP. ATP + CMP <=> ADP + CDP (R00512, EC 2.7.4.25). Catalysed by CMP/dCMP kinase: BA177_09850.
  Cytidine => Uridine. Cytidine + H2O <=> Uridine + Ammonia (R01878, EC 3.5.4.5). Catalysed by cytidine deaminase: BA177_15465.
  dUMP => dUDP. ATP + dUMP <=> ADP + dUDP (R02098, EC 2.7.4.9). Catalysed by dTMP kinase: BA177_09470.
  dUMP => Deoxyuridine. dUMP + H2O <=> Deoxyuridine + Orthophosphate (R02102, EC 3.1.3.5). Catalysed by 5'-nucleotidase: BA177_05150; 5'/3'-nucleotidase: BA177_07670; 5'-nucleotidase / UDP-sugar diphosphatase: BA177_15455.
  Deoxyuridine => dUMP. ATP + Deoxyuridine <=> ADP + dUMP (R02099, EC 2.7.1.21). Catalysed by thymidine kinase: BA177_09035.
  dCMP => Deoxycytidine. dCMP + H2O <=> Deoxycytidine + Orthophosphate (R01664, EC 3.1.3.5). Catalysed by 5'-nucleotidase: BA177_05150; 5'/3'-nucleotidase: BA177_07670; 5'-nucleotidase / UDP-sugar diphosphatase: BA177_15455.
  Deoxycytidine => dCMP. ATP + Deoxycytidine <=> ADP + dCMP (R01666, EC 2.7.1.74). Catalysed by deoxyadenosine/deoxycytidine kinase: BA177_08405.
  dCMP <=> dCDP. ATP + dCMP <=> ADP + dCDP (R01665, EC 2.7.4.25). Catalysed by CMP/dCMP kinase: BA177_09850.
  Deoxycytidine => Deoxyuridine. Deoxycytidine + H2O <=> Deoxyuridine + Ammonia (R02485, EC 3.5.4.5). Catalysed by cytidine deaminase: BA177_15465.
  dCTP => dUTP. dCTP + H2O <=> dUTP + Ammonia (R02325, EC 3.5.4.13). Catalysed by dCTP deaminase: dcd (BA177_11120).
  dTMP => Thymidine. dTMP + H2O <=> Thymidine + Orthophosphate (R01569, EC 3.1.3.5). Catalysed by 5'-nucleotidase: BA177_05150; 5'/3'-nucleotidase: BA177_07670; 5'-nucleotidase / UDP-sugar diphosphatase: BA177_15455.
  Thymidine => dTMP. ATP + Thymidine <=> ADP + dTMP (R01567, EC 2.7.1.21). Catalysed by thymidine kinase: BA177_09035.
  dTMP => Thymine. dTMP + H2O <=> Thymine + 2-Deoxy-D-ribose 1-phosphate (R12956, EC 3.2.2.10). Catalysed by pyrimidine/purine-5'-nucleotide nucleosidase: BA177_03100.
  Thymidine <=> Thymine. Thymidine + Orthophosphate <=> Thymine + 2-Deoxy-D-ribose 1-phosphate (R01570, EC 2.4.2.4). Catalysed by thymidine phosphorylase: BA177_15480.
  dTTP => dTMP. dTTP + H2O <=> dTMP + Diphosphate (R11323, EC 3.6.1.9, 3.6.1.-). Catalysed by nucleoside triphosphate diphosphatase: BA177_08925; nucleoside triphosphate pyrophosphatase: BA177_12955.
  Adenosine <=> Adenine. Adenosine + Orthophosphate <=> Adenine + alpha-D-Ribose 1-phosphate (R01561, EC 2.4.2.1). Catalysed by purine-nucleoside phosphorylase: BA177_15430; purine-nucleoside/S-methyl-5'-thioadenosine phosphorylase / adenosine deaminase: BA177_14025.
  Xanthine => Xanthosine 5'-phosphate. Xanthosine 5'-phosphate + Diphosphate <=> Xanthine + 5-Phospho-alpha-D-ribose 1-diphosphate (R02142, EC 2.4.2.8). Catalysed by hypoxanthine phosphoribosyltransferase: BA177_11680.
  Xanthosine 5'-phosphate => Xanthosine. Xanthosine 5'-phosphate + H2O <=> Xanthosine + Orthophosphate (R02719, EC 3.1.3.5). Catalysed by 5'-nucleotidase: BA177_05150; 5'/3'-nucleotidase: BA177_07670; 5'-nucleotidase / UDP-sugar diphosphatase: BA177_15455.
  Xanthosine <=> Xanthine. Xanthosine + Orthophosphate <=> Xanthine + alpha-D-Ribose 1-phosphate (R02297, EC 2.4.2.1). Catalysed by purine-nucleoside phosphorylase: BA177_15430.
  ATP => AMP. ATP + H2O <=> AMP + Diphosphate (R00087, EC 3.6.1.9). Catalysed by nucleoside triphosphate diphosphatase: BA177_08925.
  GTP => GMP. GTP + H2O <=> GMP + Diphosphate (R00426, EC 3.6.1.9). Catalysed by nucleoside triphosphate diphosphatase: BA177_08925.
  UTP => UMP. UTP + H2O <=> UMP + Diphosphate (R00662, EC 3.6.1.9, 3.6.1.-). Catalysed by nucleoside triphosphate diphosphatase: BA177_08925; nucleoside triphosphate pyrophosphatase: BA177_12955.
  CTP => CMP. CTP + H2O <=> CMP + Diphosphate (R00515, EC 3.6.1.9, 3.6.1.-). Catalysed by nucleoside triphosphate diphosphatase: BA177_08925; nucleoside triphosphate pyrophosphatase: BA177_12955.
  XTP => Xanthosine 5'-phosphate. XTP + H2O <=> Xanthosine 5'-phosphate + Diphosphate (R02720, EC 3.6.1.66). Catalysed by XTP/dITP diphosphohydrolase: BA177_17940.
  dIDP <=> dITP. ATP + dIDP <=> ADP + dITP (R03530, EC 2.7.4.6). Catalysed by nucleoside-diphosphate kinase: BA177_05960.
  dITP => 2'-Deoxyinosine 5'-phosphate. dITP + H2O <=> 2'-Deoxyinosine 5'-phosphate + Diphosphate (R03531, EC 3.6.1.66). Catalysed by XTP/dITP diphosphohydrolase: BA177_17940.
  2'-Deoxyinosine 5'-phosphate => Deoxyinosine. 2'-Deoxyinosine 5'-phosphate + H2O <=> Deoxyinosine + Orthophosphate (R12958, EC 3.1.3.5). Catalysed by 5'-nucleotidase: BA177_05150; 5'/3'-nucleotidase: BA177_07670; 5'-nucleotidase / UDP-sugar diphosphatase: BA177_15455.
  Deoxyinosine <=> Hypoxanthine. Deoxyinosine + Orthophosphate <=> Hypoxanthine + 2-Deoxy-D-ribose 1-phosphate (R02748, EC 2.4.2.1). Catalysed by purine-nucleoside phosphorylase: BA177_15430.
  IDP <=> ITP. ATP + IDP <=> ADP + ITP (R00722, EC 2.7.4.6). Catalysed by nucleoside-diphosphate kinase: BA177_05960.
  dAMP <=> dADP. ATP + dAMP <=> ADP + dADP (R01547, EC 2.7.4.3). Catalysed by adenylate kinase: BA177_14420.
  dAMP => Deoxyadenosine. dAMP + H2O <=> Deoxyadenosine + Orthophosphate (R02088, EC 3.1.3.5). Catalysed by 5'-nucleotidase: BA177_05150; 5'/3'-nucleotidase: BA177_07670; 5'-nucleotidase / UDP-sugar diphosphatase: BA177_15455.
  Deoxyadenosine => dAMP. ATP + Deoxyadenosine <=> ADP + dAMP (R02089, EC 2.7.1.76). Catalysed by deoxyadenosine/deoxycytidine kinase: BA177_08405.
  Deoxyadenosine => Deoxyinosine. Deoxyadenosine + H2O <=> Deoxyinosine + Ammonia (R02556, EC 3.5.4.4). Catalysed by adenosine deaminase: BA177_15490.
  Deoxyadenosine <=> Adenine. Deoxyadenosine + Orthophosphate <=> Adenine + 2-Deoxy-D-ribose 1-phosphate (R02557, EC 2.4.2.1). Catalysed by purine-nucleoside phosphorylase: BA177_15430.

Name of this pathway: Nucleotide metabolism - Woeseia oceani
KEGG pathway woc01232
Class: Pathway map

## Modules complete in this genome
  Adenine ribonucleotide biosynthesis, IMP => ADP,ATP (M00049)
  Guanine ribonucleotide biosynthesis, IMP => GDP,GTP (M00050)
  Pyrimidine ribonucleotide biosynthesis, UMP => UDP/UTP,CDP/CTP (M00052)
  Deoxyribonucleotide biosynthesis, ADP/GDP/CDP/UDP => dATP/dGTP/dCTP/dUTP (M00053)
  Pyrimidine deoxyribonucleotide biosynthesis, UDP => dTTP (M00938)
  Guanine ribonucleotide degradation, GMP => Urate (M00959)
  Adenine ribonucleotide degradation, AMP => Urate (M00958)
